2702.475 (emmamglass/bacterialvaginosis_interactions): Alanine, aspartate and glutamate metabolism
Organism: Gardnerella vaginalis
12 reactions and 17 genes.
The model file names no subsystems; reactions are grouped by the subsystem or pathway that their identifiers have in BiGG, VMH, KEGG or MetaCyc, so a group may be only a fragment of its pathway.
The model names genes by KEGG entries, such as gva:HMPREF0424_1112. These are probably homologs, not this organism's own genes.

reaction | equation | compartment | EC | gene rule | PMID
rxn19836_c: Glutamate-Ammonia Ligase | ATP + NH3 + L-Glutamate → ADP + Phosphate + L-Glutamine + H+ | cytosol | 6.3.1.2 | gva:HMPREF0424_1112 or gva:HMPREF0424_1140 | -
rxn30680_c: GLUN | H2O + L-Glutamine → NH3 + L-Glutamate | cytosol | 3.5.1.2, 3.5.1.38, 6.3.5.4 | haxi:HAALTHF_04080n or gva:HMPREF0424_0918 or gva:HMPREF0424_0917 | -
rxn27889_c: GOGAT | NADP + 2 L-Glutamate ⇌ 2-Oxoglutarate + NADPH + L-Glutamine + H+ | cytosol | 1.4.1.13 | mcg:GL4_3123 or dms:E8L03_11935 | -
rxn27887_c: Glutamate Dehydrogenase 2 | H2O + NADP + L-Glutamate ⇌ NADPH + NH3 + 2-Oxoglutarate + H+ | cytosol | 1.4.1.3, 1.4.1.4 | mcg:GL4_3123 or dms:E8L03_11935 | -
rxn30355_c: 2-oxoglutarate-glutamate aminotransferase | L-Aspartate + 2-Oxoglutarate ⇌ L-Glutamate + Oxaloacetate | cytosol | 2.6.1.1 | gva:HMPREF0424_1220 | -
rxn38029_c: ALT | 2-Oxoglutarate + L-Alanine ⇌ Pyruvate + L-Glutamate | cytosol | 2.6.1.2 | gva:HMPREF0424_0819 or gva:HMPREF0424_1311 | -
rxn32371_c: Glucosamine--Fructose-6-Phosphate Aminotransferase (Isomerizing) | L-Glutamine + D-fructose-6-phosphate ⇌ L-Glutamate + D-Glucosamine phosphate | cytosol | 2.6.1.16 | gva:HMPREF0424_1065 | -
rxn38046_c: AS | H2O + ATP + L-Aspartate + L-Glutamine → PPi + AMP + L-Glutamate + 2 H+ + L-Asparagine | cytosol | 6.3.5.4 | gva:HMPREF0424_0474 | -
rxn30618_c: ASNN | L-Asparagine + H2O → NH3 + L-Aspartate | cytosol | 3.5.1.1, 3.5.1.38 | frc:KX01_641 | -
rxn00348_c: Aspartate Racemase | L-Aspartate ⇌ D-Aspartate | cytosol | 5.1.1.13 | gva:HMPREF0424_0465 | -
rxn27717_c: ARGSS | Citrulline + ATP + L-Aspartate → PPi + AMP + 2 H+ + L-Argininosuccinate | cytosol | 6.3.4.5 | gva:HMPREF0424_0674 | -
rxn27716_c: 2-(Nomega-L-arginino)succinate arginine-lyase (fumarate-forming) | L-Argininosuccinate ⇌ L-Arginine + Fumarate | cytosol | 4.3.2.1 | cbol:CGC65_22565 or gva:HMPREF0424_0675 | -

Genes: gva:HMPREF0424_1112, gva:HMPREF0424_1140, cbol:CGC65_22565, gva:HMPREF0424_0675, haxi:HAALTHF_04080n, gva:HMPREF0424_0918, gva:HMPREF0424_0917, mcg:GL4_3123, dms:E8L03_11935, gva:HMPREF0424_1220, frc:KX01_641, gva:HMPREF0424_0465, gva:HMPREF0424_0474, gva:HMPREF0424_0819, gva:HMPREF0424_1311, gva:HMPREF0424_0674, gva:HMPREF0424_1065